1549855.20 (emmamglass/ProbioticsAndWomensHealth): Sulfur metabolism
Organism: Haematospirillum jordaniae
3 reactions and 2 genes.
The model file names no subsystems; reactions are grouped by the subsystem or pathway that their identifiers have in BiGG, VMH, KEGG or MetaCyc, so a group may be only a fragment of its pathway.
The model names genes by KEGG entries, such as hjo:AY555_00455. These are probably homologs, not this organism's own genes.

- H2O + 3-phosphoadenylylsulfate => Phosphate + APS in the cytosol. 3'-Phospho-5'-Adenylyl Sulfate 3'-Phosphohydrolase (EC 3.1.3.7), encoded by hjo:AY555_00455.
- 6 H+ + Sulfite + 6 Reducedferredoxin <=> 3 H2O + H2S + 6 Oxidizedferredoxin in the cytosol. Sulfite Reductase (Ferredoxin) (EC 1.8.7.1), encoded by pmx:PERMA_0517.
- H2O + Homocysteine => NH3 + H+ + 2-Oxobutyrate + H2S in the cytosol. L-Homocysteine Hydrogen-Sulfide-Lyase (Deaminating; 2-Oxobutanoate-Forming) (EC 4.4.1.2), no gene assigned.

Genes: hjo:AY555_00455, pmx:PERMA_0517